E. coli iJR904 (bioasp/meneco-pp): Reactions with no subsystem
Organism: an organism or community that the file does not name
3 reactions.

1. DsbC:glutathione thiotransferase (DSBCGT)
   Protein disulfide isomerase II (oxidized) + 2 Reduced glutathione => Oxidized glutathione + Protein disulfide isomerase II (reduced)  (periplasm)

2. DsbG:glutathione thiotransferase (DSBGGT)
   Periplasmic disulfide isomerase/thiol-disulphide oxidase (oxidized) + 2 Reduced glutathione => Oxidized glutathione + Periplasmic disulfide isomerase/thiol-disulphide oxidase (reduced)  (periplasm)

3. Phosphonate hydrogenase (periplasm) (PPTHpp)
   H2O + Phosphonate => Hydrogen + Phosphate  (periplasm)